Folate transport and metabolism - Cutibacterium acnes 6609
KEGG pathway pcn04981
Organism: Cutibacterium acnes 6609 (Prokaryotes > Bacteria > Actinomycetota > Cutibacterium)
Derived from the reference map by orthology, which does not show that the pathway is active here.
Class: Organismal Systems > Digestive system

Genes
  TIB1ST10_02535: 5-formyltetrahydrofolate cyclo-ligase [K01934; EC 6.3.3.2]
  TIB1ST10_08585: dihydrofolate reductase [K00287; EC 1.5.1.3]
  TIB1ST10_01890: serine hydroxymethyltransferase [K00600; EC 2.1.2.1]
  TIB1ST10_08590: thymidylate synthase [K00560; EC 2.1.1.45]
